One subsystem of GCF_902374605.1 (pascalaldo/bigg_models_data), a genome-scale metabolic model of an organism or community that the file does not name: 4 reactions and 1 gene.
The model file names no subsystems; reactions are grouped by the subsystem or pathway that their identifiers have in BiGG, VMH, KEGG or MetaCyc, so a group may be only a fragment of its pathway.

1. 2 4 dienoyl CoA reductase
   2 trans 4 cis decadienoyl CoA + H+ + Nicotinamide adenine dinucleotide phosphate - reduced => Trans-Dec-2-enoyl-CoA + Nicotinamide adenine dinucleotide phosphate  (cytosol)
   Genes: CLOINNGCF_902374605_16895

2. Fatty acid oxidation (tetradecanoate)
   ATP + 7 Coenzyme A + 6 Flavin adenine dinucleotide oxidized + 6 H2O + 6 Nicotinamide adenine dinucleotide + Tetradecanoate (n-C14:0) => 7 Acetyl-CoA + AMP + 6 Flavin adenine dinucleotide reduced + 6 H+ + 6 Nicotinamide adenine dinucleotide - reduced + Diphosphate  (cytosol)

3. Fatty acid synthase  n C160, EC 2.3.1.85
   3 H+ + Malonyl CoA + 2 Nicotinamide adenine dinucleotide phosphate - reduced + Tetradecanoate (n-C14:0) => CO2 + Coenzyme A + H2O + Hexadecanoate (n-C16:0) + 2 Nicotinamide adenine dinucleotide phosphate  (cytosol)

4. Fatty acid synthase  n C181
   4 H+ + Hexadecanoate (n-C16:0) + Malonyl CoA + 3 Nicotinamide adenine dinucleotide phosphate - reduced + O2 => CO2 + Coenzyme A + 3 H2O + 3 Nicotinamide adenine dinucleotide phosphate + Octadecenoate (n-C18:1)  (cytosol)

Subsystem: Fatty Acid Metabolism